Path2Models BMID000000140560: Reactions with no subsystem (part 2 of 6)
Organism: Geobacillus thermoleovorans CCB_US3_UF5
784 reactions and 578 genes.

- H2O + NAD(+) + 3-dimethylsulfoniopropionaldehyde <-> 2 H(+) + NADH(2-) + S,S-dimethyl-beta-propiothetin in the intracellular. MNXR24001_i (EC 1.2.1.3), encoded by MetaCyc_GJY8_2267_MONOMER.
- H(+) + NADH(2-) + 3-methoxy-4-hydroxyphenylglycolaldehyde <-> 3-methoxy-4-hydroxyphenylglycol + NAD(+) in the intracellular. MNXR21100_i (EC 1.1.1.1), encoded by MetaCyc_GJY8_877_MONOMER or MetaCyc_GJY8_1264_MONOMER or MetaCyc_GJY8_3182_MONOMER.
- phytol + NAD(+) <-> phytenal: C20H38O + NADH(2-) + H(+) in the intracellular. RXN66-478, encoded by MetaCyc_GJY8_877_MONOMER or MetaCyc_GJY8_1264_MONOMER or MetaCyc_GJY8_3182_MONOMER.
- H2O + fatty aldehyde + NAD(+) <-> 2 H(+) + NADH(2-) + a 2,3,4-saturated fatty acid in the intracellular. MNXR64144_i (EC 1.2.1.-), encoded by MetaCyc_GJY8_2267_MONOMER.
- diphosphate(3-) + AMP + a 2,3,4-saturated fatty acyl CoA <-> CoA + ATP + a 2,3,4-saturated fatty acid in the intracellular. MNXR61858_i (EC 6.2.1.3), encoded by MetaCyc_GJY8_805_MONOMER or MetaCyc_GJY8_834_MONOMER or MetaCyc_GJY8_1568_MONOMER or MetaCyc_GJY8_1571_MONOMER or MetaCyc_GJY8_1898_MONOMER or MetaCyc_GJY8_3091_MONOMER or MetaCyc_GJY8_3167_MONOMER or MetaCyc_GJY8_3203_MONOMER.
- H(+) + NADH(2-) + 3-methylbutanal <-> isoamylol + NAD(+) in the intracellular. 3-Methylbutanol:NAD(P) oxidoreductase (EC 1.1.1.1, 1.1.1.265), encoded by MetaCyc_GJY8_877_MONOMER or MetaCyc_GJY8_1264_MONOMER or MetaCyc_GJY8_3182_MONOMER. KEGG R05685.
- 2 H(+) + NADH(2-) + (2-trans-6-trans)-farnesoate <-> (2E,6E)-farnesal + H2O + NAD(+) in the intracellular. MNXR62414_i (EC 1.2.1.3), encoded by MetaCyc_GJY8_2267_MONOMER.
- H(+) + NADH(2-) + 3-indoleglycolaldehyde <-> NAD(+) + indole-3-glycol in the intracellular. MNXR22689_i (EC 1.1.1.1), encoded by MetaCyc_GJY8_877_MONOMER or MetaCyc_GJY8_1264_MONOMER or MetaCyc_GJY8_3182_MONOMER.
- phytenal: C20H38O + NAD(+) + H2O <-> phytenate: C20H37O2 + NADH(2-) + 2 H(+) in the intracellular. RXN66-479, no gene assigned.
- H(+) + NADH(2-) + isobutyraldehyde <-> isobutanol + NAD(+) in the intracellular. MNXR22890_i (EC 1.1.1.1), encoded by MetaCyc_GJY8_877_MONOMER or MetaCyc_GJY8_1264_MONOMER or MetaCyc_GJY8_3182_MONOMER.
- H2O + fatty aldehyde + NAD(+) <-> H(+) + NADH(2-) + fatty acid anion in the intracellular. MNXR63220_i (EC 1.2.1.3), encoded by MetaCyc_GJY8_2267_MONOMER.
- H2O + an N-acylated aliphatic-L-amino acid <-> fatty acid anion + an aliphatic L-amino acid in the intracellular. MNXR61872_i (EC 3.5.1.14), encoded by MetaCyc_GJY8_3726_MONOMER.
- H(+) + fatty acid anion + phosphate <-> acyl monophosphate + H2O in the intracellular. Acyl phosphate phosphohydrolase (EC 3.6.1.7), encoded by MetaCyc_GJY8_562_MONOMER. KEGG R00539.
- H2O + aldehyde + NADP(+) <-> 2 H(+) + NADPH + fatty acid anion in the intracellular. aldehyde:NADP+ oxidoreductase (EC 1.2.1.4, 1.2.1.5), encoded by MetaCyc_GJY8_235_MONOMER or MetaCyc_GJY8_876_MONOMER or MetaCyc_GJY8_2371_MONOMER or MetaCyc_GJY8_2401_MONOMER or MetaCyc_GJY8_3664_MONOMER. KEGG R00634.
- H2O + 1,2-diacyl-sn-glycerol <-> H(+) + 2-acylglycerol + fatty acid anion in the intracellular. 1,2-Diacyl-sn-glycerol acylhydrolase (EC 3.1.1.-, 3.1.1.3), no gene assigned. KEGG R02688.
- 2-acylglycerol <-> a monoacylglycerol in the intracellular. MNXR63184_i, no gene assigned.
- H2O + acyl-CoA <-> H(+) + CoA + fatty acid anion in the intracellular. Acyl-CoA hydrolase (EC 3.1.2.18, 3.1.2.19, 3.1.2.20), encoded by MetaCyc_GJY8_240_MONOMER or MetaCyc_GJY8_2036_MONOMER. KEGG R00383.
- H2O + fatty aldehyde + NAD(+) <-> 2 H(+) + NADH(2-) + a straight chain 2,3,4-saturated fatty acid in the intracellular. MNXR64148_i (EC 1.2.1.-), no gene assigned.
- diphosphate(3-) + AMP + a straight chain 2,3,4-saturated fatty acyl CoA <-> CoA + ATP + a straight chain 2,3,4-saturated fatty acid in the intracellular. MNXR64149_i (EC 6.2.1.-), encoded by MetaCyc_GJY8_1568_MONOMER or MetaCyc_GJY8_1898_MONOMER or MetaCyc_GJY8_3091_MONOMER or MetaCyc_GJY8_3167_MONOMER or MetaCyc_GJY8_3203_MONOMER.
- H(+) + NADH(2-) + 2-methylbutanal <-> 2-methylbutan-1-ol + NAD(+) in the intracellular. MNXR22908_i (EC 1.1.1.1), encoded by MetaCyc_GJY8_877_MONOMER or MetaCyc_GJY8_1264_MONOMER or MetaCyc_GJY8_3182_MONOMER.
- H(+) + NADH(2-) + a trans-octadec-2-enoyl-[acp] <-> a stearoyl-[acp] + NAD(+) in the intracellular. MNXR23934_i (EC 1.3.1.9), no gene assigned.
- H2O + a stearoyl-[acp] <-> H(+) + stearate + holo-[acyl-carrier protein] in the intracellular. MNXR63775_i (EC 3.1.2.14), no gene assigned.
- a 3-oxo-cis-Δ9-hexadecenoyl-[acp] + CO(2) + holo-[acyl-carrier protein] <-> a cis-Δ7-tetradecenoyl-[acp] + a malonyl-[acp] in the intracellular. MNXR37316_i (EC 2.3.1.41), no gene assigned.
- H(+) + a trans-Δ3-cis-Δ7-tetradecenoyl-[acp] + NADPH <-> a cis-Δ7-tetradecenoyl-[acp] + NADP(+) in the intracellular. MNXR20967_i (EC 1.3.1.10), no gene assigned.
- H(+) + NADP(+) + a trans-3-enoyl-CoA <-> a 2-trans-4-cis-dienoyl-CoA + NADPH in the intracellular. MNXR22954_i (EC 1.3.1.34), encoded by MetaCyc_GJY8_1274_MONOMER.
- H(+) + a trans-Δ3-cis-Δ9-hexadecenoyl-[acp] + NADPH <-> NADP(+) + a palmitoleoyl-[acp] in the intracellular. MNXR20971_i (EC 1.3.1.10), no gene assigned.
- a 3-oxo-cis-vaccenoyl-[acp] + CO(2) + holo-[acyl-carrier protein] <-> a palmitoleoyl-[acp] + a malonyl-[acp] in the intracellular. MNXR36778_i (EC 2.3.1.179), no gene assigned.
- a palmitoyl-[acp] + a malonyl-[acp] <-> a 3-oxo-stearoyl-[acp] + CO(2) + holo-[acyl-carrier protein] in the intracellular. RXN3O-1803, no gene assigned.
- H(+) + a palmitoyl-[acp] + malonyl-CoA <-> a 3-oxo-stearoyl-[acp] + CoA + CO(2) in the intracellular. MNXR63788_i (EC 2.3.1.41), no gene assigned.
- H(+) + a 3-oxo-stearoyl-[acp] + NADPH <-> a (R)-3-hydroxystearoyl-[acp] + NADP(+) in the intracellular. MNXR23932_i (EC 1.1.1.100), no gene assigned.
- a trans-octadec-2-enoyl-[acp] + H2O <-> a (R)-3-hydroxystearoyl-[acp] in the intracellular. MNXR23933_i (EC 4.2.1.59), no gene assigned.
- H(+) + a trans-2-enoyl-[acyl-carrier protein] + NADPH <-> NADP(+) + a 2,3,4-saturated fatty acyl-[acp] in the intracellular. MNXR20331_i (EC 1.3.1.10), no gene assigned.
- H(+) + NADH(2-) + a trans-2-enoyl-[acyl-carrier protein] <-> a 2,3,4-saturated fatty acyl-[acp] + NAD(+) in the intracellular. MNXR20330_i (EC 1.3.1.9), no gene assigned.
- a 1,2-diacylglycerol-3-phosphate + holo-[acyl-carrier protein] <-> 1-acyl-sn-glycerol 3-phosphate + a 2,3,4-saturated fatty acyl-[acp] in the intracellular. MNXR63931_i (EC 2.3.1.51), no gene assigned.
- sn-glycerol 3-phosphate(2-) + acyl-[acyl-carrier protein] <-> 1-acyl-sn-glycerol 3-phosphate + holo-[acyl-carrier protein] in the intracellular. acyl-ACP:sn-glycerol-3-phosphate 1-O-acyltransferase (EC 2.3.1.15), encoded by MetaCyc_GJY8_2120_MONOMER. KEGG R09380.
- a 1,2-diacylglycerol-3-phosphate + holo-[acyl-carrier protein] <-> 1-acyl-sn-glycerol 3-phosphate + acyl-[acyl-carrier protein] in the intracellular. acyl-ACP:1-acyl-sn-glycerol-3-phosphate 2-O-acyltransferase (EC 2.3.1.51), encoded by MetaCyc_GJY8_2578_MONOMER. KEGG R09381.
- acyl-[acyl-carrier protein] + a reduced flavodoxin + dioxygen <-> a 7-hydroxy-long-chain acyl-[acp]: + an oxidized flavodoxin + H2O in the intracellular. RXN-13835, no gene assigned.
- H2O + dGTP(3-) + an oxidized flavodoxin <-> a reduced flavodoxin + GTP in the intracellular. MNXR24366_i, no gene assigned.
- H2O + dCTP(3-) + an oxidized flavodoxin <-> a reduced flavodoxin + CTP(3-) in the intracellular. MNXR24363_i, no gene assigned.
- H2O + an oxidized flavodoxin + dUTP(3-) <-> UTP (3-) + a reduced flavodoxin in the intracellular. MNXR24364_i, no gene assigned.
- H2O + dATP + an oxidized flavodoxin <-> ATP + a reduced flavodoxin in the intracellular. MNXR24365_i, no gene assigned.
- 7-oxoheptanoyl-[acyl-carrier-protein]: + an oxidized flavodoxin + H2O <-> a pimelyl-[acp] + a reduced flavodoxin + H(+) in the intracellular. RXN-13837, no gene assigned.
- H(+) + a pimelyl-[acp] + methanol <-> a pimelyl-[acp] methyl ester + H2O in the intracellular. MNXR21513_i (EC 3.1.1.85), no gene assigned.
- H(+) + an enoylpimelyl-[acp] methyl ester + NADPH <-> a pimelyl-[acp] methyl ester + NADP(+) in the intracellular. MNXR21512_i (EC 1.3.1.10), no gene assigned.
- H(+) + a cis-vaccen-2-enoyl-[acp] + NADPH <-> a cis-vaccenoyl-[acp] + NADP(+) in the intracellular. MNXR23894_i, no gene assigned.
- H(+) + cis-vaccenate + holo-[acyl-carrier protein] <-> a cis-vaccenoyl-[acp] + H2O in the intracellular. MNXR37890_i (EC 3.1.2.14), no gene assigned.
- H(+) + NADPH + 3-[(3aS,4S,7aS)-7a-methyl-1,5-dioxo-octahydro-1H-inden-4-yl]propanoyl-CoA <-> 5-hydroxy-3-[(3aS,4S,5R,7aS)-7a-methyl-1,5-dioxo-octahydro-1H-inden-4-yl]propanoyl-CoA + NADP(+) in the intracellular. MNXR22342_i (EC 1.1.1.145), no gene assigned.
- AH2 + (2E)-3-[(3aS,4S,5R,7aS)-5-hydroxy-7a-methyl-1-oxo-octahydro-1H-inden-4-yl]prop-2-enoyl-CoA <-> 5-hydroxy-3-[(3aS,4S,5R,7aS)-7a-methyl-1,5-dioxo-octahydro-1H-inden-4-yl]propanoyl-CoA + an oxidized electron acceptor in the intracellular. MNXR62680_i (EC 1.3.99.-), encoded by MetaCyc_GJY8_600_MONOMER.
- AH2 + fumarate(2-) <-> succinate(2-) + an oxidized electron acceptor in the intracellular. succinate:acceptor oxidoreductase (EC 1.3.99.1), encoded by GTCCBUS3UF5_29990 or GTCCBUS3UF5_30000 or GTCCBUS3UF5_30010 or MetaCyc_GJY8_3065_MONOMER. KEGG R00412.
- 2 H(+) + AMP + HSO(3)(-) + an oxidized electron acceptor <-> AH2 + adenosine 5'-phosphosulfate in the intracellular. AMP,sulfite:acceptor oxidoreductase (adenosine-5'-phosphosulfate-forming) (EC 1.8.99.2), encoded by MetaCyc_GJY8_568_MONOMER. KEGG R00860.
- pyruvate + AH2 <-> (S)-lactate + an oxidized electron acceptor in the intracellular. MNXR62000_i, encoded by MetaCyc_GJY8_635_MONOMER.
- H(+) + 2-acetyllactate + an oxidized electron acceptor <-> CO(2) + butane-2,3-dione + AH2 in the intracellular. MNXR63289_i, no gene assigned.
- octan-1-ol + an oxidized electron acceptor <-> AH2 + octanal in the intracellular. MNXR62089_i (EC 1.1.99.-), no gene assigned.
- 2 H(+) + 2-iminoacetate + 5'-deoxyadenosine + L-methionine zwitterion + 4-methylphenol + an oxidized electron acceptor <-> S-adenosyl-L-methionine + AH2 + L-tyrosine zwitterion in the intracellular. MNXR57578_i (EC 4.1.99.19), no gene assigned.
- pyruvate + AH2 <-> (R)-lactate + an oxidized electron acceptor in the intracellular. (R)-2-hydroxy-acid:acceptor 2-oxidoreductase (EC 1.1.99.6), encoded by MetaCyc_GJY8_535_MONOMER. KEGG R00297.
- H(+) + NADPH + an oxidized electron acceptor <-> AH2 + NADP(+) in the intracellular. NADPH:acceptor oxidoreductase (EC 1.6.99.1, 1.6.99.6), encoded by MetaCyc_GJY8_2694_MONOMER. KEGG R00282.
- AH2 + benzoylsuccinyl-CoA <-> 2-carboxymethyl-3-hydroxyphenylpropionyl-CoA + an oxidized electron acceptor in the intracellular. MNXR63676_i, encoded by MetaCyc_GJY8_3448_MONOMER.
- 2 H2O + linoleate + an oxidized electron acceptor <-> AH2 + oleate + dioxygen in the intracellular. MNXR58323_i (EC 1.14.19.-, 1.14.19.6), encoded by MetaCyc_GJY8_2408_MONOMER.
- 2 H2O + an oxidized electron acceptor <-> hydrogen peroxide + AH2 in the intracellular. donor:hydrogen-peroxide oxidoreductase (EC 1.11.1.16, 1.11.1.21, 1.11.1.7), encoded by MetaCyc_GJY8_2019_MONOMER. KEGG R03532.
- H(+) + NADH(2-) + an oxidized electron acceptor <-> AH2 + NAD(+) in the intracellular. NADH:acceptor oxidoreductase (EC 1.6.99.3, 1.6.99.5), encoded by MetaCyc_GJY8_3838_MONOMER or MetaCyc_GJY8_3841_MONOMER or MetaCyc_GJY8_3843_MONOMER or MetaCyc_GJY8_3845_MONOMER or MetaCyc_GJY8_3846_MONOMER or MetaCyc_GJY8_3847_MONOMER or MetaCyc_GJY8_3848_MONOMER or MetaCyc_GJY8_3849_MONOMER or MetaCyc_GJY8_596_MONOMER or MetaCyc_GJY8_3842_MONOMER. KEGG R00281.
- H(+) + NADH(2-) + (5-hydroxyindol-3-yl)acetaldehyde <-> NAD(+) + 5-hydroxytryptophol in the intracellular. MNXR21032_i (EC 1.1.1.1), encoded by MetaCyc_GJY8_877_MONOMER or MetaCyc_GJY8_1264_MONOMER or MetaCyc_GJY8_3182_MONOMER.
- H(+) + NADH(2-) + a [pyruvate dehydrogenase E2 protein] N6-lipoyl-L-lysine <-> a [pyruvate dehydrogenase E2 protein] N6-dihydrolipoyl-L-lysine + NAD(+) in the intracellular. MNXR24110_i (EC 1.8.1.4), encoded by MetaCyc_GJY8_855_MONOMER or MetaCyc_GJY8_3701_MONOMER.
- CoA + a [pyruvate dehydrogenase E2 protein] N6-S-acetyldihydrolipoyl-L-lysine <-> a [pyruvate dehydrogenase E2 protein] N6-dihydrolipoyl-L-lysine + acetyl-CoA(4-) in the intracellular. MNXR24111_i (EC 2.3.1.12), encoded by MetaCyc_GJY8_855_MONOMER or MetaCyc_GJY8_3701_MONOMER.
- H2O + 3-[(3aS,4S,5R,7aS)-5-hydroxy-7a-methyl-1-oxo-octahydro-1H-inden-4-yl]-3-oxopropanoyl-CoA <-> H(+) + 3-[(3aS,4S,5R,7aS)-5-hydroxy-7a-methyl-1-oxo-octahydro-1H-indene-4-carboxylate + acetyl-CoA(4-) in the intracellular. MNXR22346_i (EC 3.1.2.-), no gene assigned.
- a biotinylated [BCCP dimer] + malonyl-CoA <-> a carboxylated-biotinylated [BCCP dimer] + acetyl-CoA(4-) in the intracellular. MNXR63875_i (EC 6.4.1.2), encoded by MetaCyc_GJY8_3149_MONOMER or MetaCyc_GJY8_3150_MONOMER.
- H(+) + a carboxylated-biotinylated [BCCP dimer] + ADP + phosphate <-> ATP + bicarbonate + a biotinylated [BCCP dimer] in the intracellular. MNXR20175_i (EC 6.3.4.14), encoded by MetaCyc_GJY8_1899_MONOMER or MetaCyc_GJY8_2773_MONOMER.
- oxaloacetate + phosphate <-> bicarbonate + phosphoenolpyruvate in the intracellular. MNXR6776_i (EC 4.1.1.31), no gene assigned.
- H(+) + ADP + phosphate + malonyl-CoA <-> acetyl-CoA(4-) + ATP + bicarbonate in the intracellular. MNXR61852_i (EC 6.4.1.2), encoded by MetaCyc_GJY8_1900_MONOMER or MetaCyc_GJY8_2714_MONOMER or MetaCyc_GJY8_3149_MONOMER or MetaCyc_GJY8_3150_MONOMER.
- H(+) + ADP + phosphate + (S)-methylmalonyl-CoA <-> ATP + bicarbonate + propanoyl-CoA in the intracellular. MNXR62080_i (EC 6.4.1.3), encoded by MetaCyc_GJY8_2714_MONOMER.
- 2 H(+) + carbamoyl phosphate(2-) + 2 ADP + phosphate <-> NH4(+) + 2 ATP + bicarbonate in the intracellular. R07641 (EC 6.3.4.16, 6.3.5.5), encoded by MetaCyc_GJY8_1009_MONOMER or MetaCyc_GJY8_1010_MONOMER or MetaCyc_GJY8_1395_MONOMER or MetaCyc_GJY8_1396_MONOMER. KEGG R07641.
- H(+) + NH4(+) <-> NH4(+) in the intracellular. MNXR24226_i, no gene assigned.
- H2O + cystine zwitterion <-> NH4(+) + pyruvate + 3-disulfanyl-L-alanine zwitterion in the intracellular. MNXR37072_i (EC 4.4.1.-), encoded by MetaCyc_GJY8_2927_MONOMER.
- CO(2) + NH4(+) + an L-amino acid <-> N-carbamoyl-L-amino acid + H2O in the intracellular. N-carbamoyl-L-amino acid amidohydrolase (EC 3.5.1.87), encoded by MetaCyc_GJY8_3727_MONOMER. KEGG R05782.
- a [glycine-cleavage complex H protein] N6-aminomethyldihydrolipoyl-L-lysine + (6S)-5,6,7,8-tetrahydrofolate <-> a [glycine-cleavage complex H protein] N6-dihydrolipoyl-L-lysine + NH4(+) + (6R)-5,10-methylenetetrahydrofolate in the intracellular. MNXR20390_i (EC 2.1.2.10), encoded by MetaCyc_GJY8_2802_MONOMER.
- H(+) + NADH(2-) + a [glycine-cleavage complex H protein] N6-lipoyl-L-lysine <-> a [glycine-cleavage complex H protein] N6-dihydrolipoyl-L-lysine + NAD(+) in the intracellular. MNXR23378_i (EC 1.8.1.4), no gene assigned.
- CoA + 2-oxoglutarate + NAD(+) <-> NADH(2-) + CO(2) + succinyl-CoA in the intracellular. MNXR61625_i, encoded by MetaCyc_GJY8_1253_MONOMER.
- acetoacetate + succinyl-CoA <-> succinate(2-) + acetoacetyl-CoA in the intracellular. MNXR64155_i (EC 2.8.3.5), no gene assigned.
- acetoacetate + butanoyl-CoA <-> butyrate + acetoacetyl-CoA in the intracellular. MNXR61623_i (EC 2.8.3.9), no gene assigned.
- diphosphate(3-) + AMP + acetoacetyl-CoA <-> CoA + acetoacetate + ATP in the intracellular. MNXR61848_i (EC 6.2.1.16), encoded by MetaCyc_GJY8_1767_MONOMER.
- H(+) + acetyl-CoA(4-) + malonyl-CoA <-> CoA + CO(2) + acetoacetyl-CoA in the intracellular. MNXR62395_i (EC 2.3.1.194), encoded by MetaCyc_GJY8_1767_MONOMER.
- CoA + acetoacetyl-CoA <-> 2 acetyl-CoA(4-) in the intracellular. MNXR61851_i (EC 2.3.1.9), encoded by MetaCyc_GJY8_1574_MONOMER or MetaCyc_GJY8_1974_MONOMER or MetaCyc_GJY8_3185_MONOMER or MetaCyc_GJY8_3897_MONOMER.
- CoA + 4-hydroxybenzoyl-acetyl-CoA <-> acetyl-CoA(4-) + 4-hydroxybenzoyl-CoA(4-) in the intracellular. MNXR21332_i (EC 2.3.1.16), encoded by MetaCyc_GJY8_2369_MONOMER or MetaCyc_GJY8_3447_MONOMER.
- CoA + 3-oxodecanoyl-CoA <-> acetyl-CoA(4-) + octanoyl-CoA(4-) in the intracellular. MNXR63113_i (EC 2.3.1.16), encoded by MetaCyc_GJY8_2369_MONOMER or MetaCyc_GJY8_3447_MONOMER.
- CoA + 3,22-dioxochol-4-en-24-oyl-CoA <-> acetyl-CoA(4-) + 3-oxo-23,24-bisnorchol-4-en-22-oyl-CoA in the intracellular. MNXR22325_i (EC 2.3.1.16), encoded by MetaCyc_GJY8_2369_MONOMER or MetaCyc_GJY8_3447_MONOMER.
- CoA + 3-oxohexanoyl-CoA <-> acetyl-CoA(4-) + butanoyl-CoA in the intracellular. MNXR62627_i (EC 2.3.1.16), encoded by MetaCyc_GJY8_3447_MONOMER.
- CoA + 3-oxo-fatty acyl-CoA(4-) <-> acetyl-CoA(4-) + a 2,3,4-saturated fatty acyl CoA in the intracellular. MNXR61995_i (EC 2.3.1.16), encoded by MetaCyc_GJY8_2369_MONOMER or MetaCyc_GJY8_3447_MONOMER.
- CoA + CO(2) + an acetoacetyl-[acp] <-> acetyl-CoA(4-) + a malonyl-[acp] in the intracellular. MNXR19386_i (EC 2.3.1.180), encoded by MetaCyc_GJY8_1019_MONOMER or MetaCyc_GJY8_1020_MONOMER or MetaCyc_GJY8_2038_MONOMER or MetaCyc_GJY8_2042_MONOMER.
- CO(2) + an acetoacetyl-[acp] + holo-[acyl-carrier protein] <-> acetyl-[acyl-carrier protein] + a malonyl-[acp] in the intracellular. MNXR47463_i (EC 2.3.1.41), encoded by MetaCyc_GJY8_1019_MONOMER or MetaCyc_GJY8_1020_MONOMER or MetaCyc_GJY8_2038_MONOMER or MetaCyc_GJY8_2042_MONOMER.
- CO(2) + a 3-oxoacyl-[acp] + holo-[acyl-carrier protein] <-> a 2,3,4-saturated fatty acyl-[acp] + a malonyl-[acp] in the intracellular. MNXR36837_i (EC 2.3.1.41), encoded by MetaCyc_GJY8_1019_MONOMER or MetaCyc_GJY8_1020_MONOMER or MetaCyc_GJY8_2038_MONOMER or MetaCyc_GJY8_2042_MONOMER.
- CoA + CO(2) + a 3-oxo-behenoyl-[acp] <-> icosanoyl-CoA(4-) + a malonyl-[acp] in the intracellular. MNXR24531_i (EC 2.3.1.41), encoded by MetaCyc_GJY8_1019_MONOMER or MetaCyc_GJY8_1020_MONOMER or MetaCyc_GJY8_2038_MONOMER or MetaCyc_GJY8_2042_MONOMER.
- a cis-Δ3-decenoyl-[acp] + a malonyl-[acp] <-> a 3-oxo-cis-Δ5-dodecenoyl-[acp] + CO(2) + holo-[acyl-carrier protein] in the intracellular. MNXR37931_i, encoded by MetaCyc_GJY8_1019_MONOMER or MetaCyc_GJY8_1020_MONOMER or MetaCyc_GJY8_2038_MONOMER or MetaCyc_GJY8_2042_MONOMER.
- H(+) + a 3-oxo-cis-Δ5-dodecenoyl-[acp] + NADPH <-> a 3R-hydroxy cis Δ5-dodecenoyl-[acp] + NADP(+) in the intracellular. MNXR24130_i (EC 1.1.1.100), encoded by MetaCyc_GJY8_1433_MONOMER or MetaCyc_GJY8_2040_MONOMER.
- a trans-Δ3-cis-Δ5-dodecenoyl-[acp] + H2O <-> a 3R-hydroxy cis Δ5-dodecenoyl-[acp] in the intracellular. MNXR24131_i (EC 4.2.1.59), no gene assigned.
- H(+) + oxalatosuccinate(3-) + NADPH <-> D-threo-isocitrate(3-) + NADP(+) in the intracellular. MNXR5632_i (EC 1.1.1.-, 1.1.1.42), encoded by MetaCyc_GJY8_3143_MONOMER.
- D-threo-isocitrate(3-) <-> succinate(2-) + glyoxylate in the intracellular. MNXR3074_i (EC 4.1.3.1), encoded by MetaCyc_GJY8_813_MONOMER.
- H(+) + 2-iminoacetate + H2O <-> NH4(+) + glyoxylate in the intracellular. MNXR62931_i (EC 1.4.3.19), no gene assigned.
- H2O + sarcosine + dioxygen <-> hydrogen peroxide + methylammonium + glyoxylate in the intracellular. sarcosine:oxygen oxidoreductase (deaminating) (EC 1.4.3.19), encoded by MetaCyc_GJY8_754_MONOMER. KEGG R05862.
- H2O + N-ethylglycine zwitterion + dioxygen <-> hydrogen peroxide + glyoxylate + ethylamine in the intracellular. N-ethylglycine:oxygen oxidoreductase (deaminating) (EC 1.4.3.19), encoded by MetaCyc_GJY8_754_MONOMER. KEGG R05863.
- 2 H2O + acetyl-CoA(4-) <-> 5 H(+) + CoA + glyoxylate in the intracellular. MNXR22522_i, no gene assigned.
- 7 H(+) + nitrite + 6 a reduced c-type cytochrome <-> NH4(+) + 2 H2O + 6 ferricytochrome c in the intracellular. MNXR61471_i (EC 1.7.2.2), encoded by MetaCyc_GJY8_2241_MONOMER.
- 2 H2O + 4 ferricytochrome c <-> 4 a reduced c-type cytochrome + dioxygen in the intracellular. MNXR61914_i (EC 1.9.3.1), encoded by MetaCyc_GJY8_1317_MONOMER or MetaCyc_GJY8_1318_MONOMER or MetaCyc_GJY8_1319_MONOMER or MetaCyc_GJY8_1320_MONOMER or MetaCyc_GJY8_1834_MONOMER or MetaCyc_GJY8_1835_MONOMER.
- H2O + nitric oxide + ferricytochrome c <-> 2 H(+) + nitrite + a reduced c-type cytochrome in the intracellular. MNXR62051_i (EC 1.7.2.1), encoded by MetaCyc_GJY8_2241_MONOMER.
- (S)-lactate + 2 ferricytochrome c <-> 2 a reduced c-type cytochrome + pyruvate in the intracellular. MNXR61999_i (EC 1.1.2.3), encoded by MetaCyc_GJY8_635_MONOMER.
- H2O + 2 ferricytochrome c + dinitrogen <-> 2 H(+) + 2 a reduced c-type cytochrome + dinitrogen oxide in the intracellular. MNXR62554_i (EC 1.7.2.4), no gene assigned.
- 3 H(+) + a reduced c-type cytochrome + nitric oxide <-> ferricytochrome c + hydroxylamine in the intracellular. MNXR63083_i (EC 1.7.2.-), no gene assigned.
- H2O + 2 ferricytochrome c + dinitrogen oxide <-> 2 H(+) + 2 a reduced c-type cytochrome + 2 nitric oxide in the intracellular. MNXR62050_i (EC 1.7.2.5), encoded by MetaCyc_GJY8_916_MONOMER.
- dioxygen + dinitrogen <-> 2 nitric oxide in the intracellular. R09996, no gene assigned. KEGG R09996.
- H2O + 2 an oxidized pseudoazurin + dinitrogen oxide <-> 2 H(+) + a reduced pseudoazurin + 2 nitric oxide in the intracellular. MNXR22275_i (EC 1.7.9.-), encoded by MetaCyc_GJY8_916_MONOMER.
- H2O + dinitrogen oxide + a menaquinone <-> 2 nitric oxide + a menaquinol in the intracellular. MNXR62553_i (EC 1.7.5.2), encoded by MetaCyc_GJY8_916_MONOMER.
- succinate(2-) + a menaquinone <-> a menaquinol + fumarate(2-) in the intracellular. MNXR52112_i (EC 1.3.5.4), encoded by MetaCyc_GJY8_3064_MONOMER.
- 2 H(+) + nitrite + H2O + a menaquinone <-> 2 H(+) + nitrate + a menaquinol in the intracellular. MNXR52426_i (EC 1.7.5.1), encoded by MetaCyc_GJY8_527_MONOMER or MetaCyc_GJY8_2185_MONOMER or MetaCyc_GJY8_2187_MONOMER or MetaCyc_GJY8_2188_MONOMER or MetaCyc_GJY8_2189_MONOMER or MetaCyc_GJY8_2190_MONOMER.
- protoporphyrinogen(2-) + 3 a menaquinone <-> 3 a menaquinol + Protoporphyrin in the intracellular. MNXR63934_i (EC 1.3.5.3), no gene assigned.
- a menaquinol + oxaloacetate <-> a menaquinone + (S)-malate in the intracellular. MNXR52452_i (EC 1.1.5.4), encoded by MetaCyc_GJY8_1675_MONOMER.
- a quinone + (S)-malate <-> a quinol + oxaloacetate in the intracellular. MNXR37177_i (EC 1.1.5.4), encoded by MetaCyc_GJY8_1675_MONOMER or MetaCyc_GJY8_3142_MONOMER.
- a quinone + shikimate <-> a quinol + 3-Dehydroshikimate in the intracellular. MNXR64180_i (EC 1.1.5.8), encoded by MetaCyc_GJY8_2908_MONOMER.
- H(+) + a quinone + NADPH <-> a quinol + NADP(+) in the intracellular. NADPH:quinone oxidoreductase (EC 1.6.5.10, 1.6.5.2), encoded by MetaCyc_GJY8_1715_MONOMER or MetaCyc_GJY8_2694_MONOMER. KEGG R07359.
- D-threo-isocitrate(3-) + NADP(+) <-> CO(2) + 2-oxoglutarate + NADPH in the intracellular. MNXR3069_i (EC 1.1.1.42), encoded by MetaCyc_GJY8_3143_MONOMER.
- D-threo-isocitrate(3-) + NAD(+) <-> NADH(2-) + CO(2) + 2-oxoglutarate in the intracellular. MNXR3068_i (EC 1.1.1.286, 1.1.1.41), encoded by MetaCyc_GJY8_3143_MONOMER.
- 3 H(+) + NH4(+) + 2 reduced ferredoxin + 2-oxoglutarate <-> 2 oxidized ferredoxin + H2O + L-glutamate in the intracellular. L-glutamate:ferredoxin oxidoreductase (deaminating) (EC 1.4.7.1), encoded by MetaCyc_GJY8_1717_MONOMER. KEGG R10086.
- 2 H(+) + reduced ferredoxin <-> oxidized ferredoxin + H2 in the intracellular. hydrogen:ferredoxin oxidoreductase (EC 1.12.7.2, 1.12.99.-), no gene assigned. KEGG R00019.
- reduced ferredoxin + an oxidized plastocyanin <-> oxidized ferredoxin + hnu + a reduced plastocyanin in the intracellular. plastocyanin:ferredoxin oxidoreductase (light-dependent) (EC 1.97.1.12), no gene assigned. KEGG R09542.
- 2 plastoquinol-9 + dioxygen <-> 2 plastoquinone-9 + 2 H2O + 4 hnu in the intracellular. MNXR26753_i (EC 1.10.3.9), no gene assigned.
- 2 H(+) + plastoquinol-9 + 2 an oxidized plastocyanin <-> 4 H(+) + plastoquinone-9 + 2 a reduced plastocyanin in the intracellular. Plastoquinol:oxidized-plastocyanin oxidoreductase (EC 1.10.9.1, 1.10.99.1), no gene assigned. KEGG R08409.
- H(+) + plastoquinone-9 + NADPH <-> plastoquinol-9 + NADP(+) in the intracellular. MNXR62581_i (EC 1.6.5.2), no gene assigned.
- 2 H(+) + riboflavin + NADPH <-> H(+) + reduced riboflavin + NADP(+) in the intracellular. reduced-riboflavin:NADP+ oxidoreductase (EC 1.5.1.30, 1.5.1.41), encoded by MetaCyc_GJY8_1966_MONOMER or MetaCyc_GJY8_3080_MONOMER or MetaCyc_GJY8_3461_MONOMER or MetaCyc_GJY8_3673_MONOMER. KEGG R05707.
- a quinone + NADPH <-> NADP(+) + semiquinone in the intracellular. NADPH2:quinone oxidoreductase (EC 1.6.5.5), encoded by MetaCyc_GJY8_1715_MONOMER. KEGG R02364.
- chromium(6+) + dioxygen + 2 NADPH <-> chromium(3+) + hydrogen peroxide + 2 NADP(+) in the intracellular. MNXR63866_i, encoded by MetaCyc_GJY8_1111_MONOMER.
- glycolaldehyde + H(+) + NADPH <-> ethylene glycol + NADP(+) in the intracellular. RXN-14023, encoded by MetaCyc_GJY8_235_MONOMER or MetaCyc_GJY8_876_MONOMER or MetaCyc_GJY8_2371_MONOMER or MetaCyc_GJY8_2401_MONOMER or MetaCyc_GJY8_3664_MONOMER.
- H(+) + H(+) + apo-4'-lycopenoate + NADPH <-> apo-4'-lycopenal + H2O + NADP(+) in the intracellular. MNXR62516_i (EC 1.2.1.-), encoded by MetaCyc_GJY8_235_MONOMER or MetaCyc_GJY8_876_MONOMER or MetaCyc_GJY8_2371_MONOMER or MetaCyc_GJY8_2401_MONOMER or MetaCyc_GJY8_3664_MONOMER.
- 3 H(+) + NADP(+) + divinyl protochlorophyllide a <-> NADPH + 131-oxo-magnesium-protoporphyrin IX 13-monomethyl ester in the intracellular. MNXR37828_i (EC 1.14.13.-), no gene assigned.
- 3 H(+) + NADP(+) + 131-oxo-magnesium-protoporphyrin IX 13-monomethyl ester <-> NADPH + 131-hydroxy-magnesium-protoporphyrin IX 13-monomethyl ester in the intracellular. MNXR37827_i (EC 1.14.13.-), no gene assigned.
- H2O + NADPH + magnesium-protoporphyrin IX 13-monomethyl ester <-> 3 H(+) + NADP(+) + 131-hydroxy-magnesium-protoporphyrin IX 13-monomethyl ester in the intracellular. MNXR52397_i (EC 1.14.13.-), no gene assigned.
- H(+) + mercury(0) + NADP(+) <-> Hg(2+) + NADPH in the intracellular. Hg:NADP+ oxidoreductase (EC 1.16.1.1), encoded by MetaCyc_GJY8_3552_MONOMER. KEGG R02807.
- H(+) + phenylmercury acetate <-> Hg(2+) + benzene + acetate in the intracellular. MNXR20754_i (EC 4.99.1.2), no gene assigned.
- H2O + 13-sophorosyloxydocosanoate 6',6''-diacetate <-> H(+) + acetate + 13-[O(2')-β-D-glucopyranosyl-β-D-glucopyranosyloxy]docosanoate O(6'')-acetate in the intracellular. MNXR61935_i (EC 3.1.1.6), encoded by MetaCyc_GJY8_1086_MONOMER.
- H2O + 13-[O(2')-β-D-glucopyranosyl-β-D-glucopyranosyloxy]docosanoate O(6'')-acetate <-> H(+) + acetate + 13-[O(2')-β-D-glucopyranosyl-β-D-glucopyranosyloxy]docosanoate in the intracellular. MNXR61934_i (EC 3.1.1.6), encoded by MetaCyc_GJY8_1086_MONOMER.
- a sophorosyloxyfatty acid 6',6''-diacetate: + H2O <-> a sophorosyloxyfatty acid O(6'')-acetate: + acetate + H(+) in the intracellular. RXN-13889, encoded by MetaCyc_GJY8_1086_MONOMER.
- a sophorosyloxyfatty acid O(6'')-acetate: + H2O <-> a sophorosyloxyfatty acid: + acetate + H(+) in the intracellular. RXN-13890, encoded by MetaCyc_GJY8_1086_MONOMER.